One subsystem of 70255.15 (emmamglass/ProbioticsAndWomensHealth), a genome-scale metabolic model of Staphylococcus condimenti: 7 reactions and 12 genes.
The model file names no subsystems; reactions are grouped by the subsystem or pathway that their identifiers have in BiGG, VMH, KEGG or MetaCyc, so a group may be only a fragment of its pathway.
The model names genes by KEGG entries, such as scv:A4G25_02170. These are probably homologs, not this organism's own genes.

reaction | equation | compartment | EC | gene rule | PMID
Undecaprenyl-diphosphate phosphohydrolase | Bactoprenyl diphosphate + H2O => Undecaprenylphosphate + Phosphate + 2 H+ | cytosol | 3.6.1.27 | scv:A4G25_02170 or scv:A4G25_06035 or lmal:LM596_05575 | -
Udpmurac(Oyl-L-Ala-D-Gamma-Glu-L-Lys-D-Ala-D-Ala):Undecaprenyl-Phosphate Phospho-N-Acetylmuramoyl-Pentapeptide-Transferase | UDPMurAc(oyl-L-Ala-D-gamma-Glu-L-Lys-D-Ala-D-Ala) + Undecaprenylphosphate <=> MurAc(oyl-L-Ala-D-gamma-Glu-L-Lys-D-Ala-D-Ala)-diphospho- undecaprenol + UMP | cytosol | 2.7.8.13 | scv:A4G25_03420 | -
Udp-N-Acetylmuramoyl-L-Alanyl-Gamma-D-Glutamyl-Meso-2,6-Diaminopimeloyl-D-Alanyl-D-Alanine:Undecaprenyl-Phosphate Phospho-N-Acetylmuramoyl-Pentapeptide-Transferase | UDP-N-acetylmuramoyl-L-alanyl-D-glutamyl-6-carboxy-L-lysyl-D-alanyl- D-alanine + Undecaprenylphosphate <=> UMP + Undecaprenyl-diphospho-N-acetylmuramoyl-L-alanyl-D-glutamyl-meso-2-6-diaminopimeloyl-D-alanyl-D-alanine | cytosol | 2.7.8.13 | scv:A4G25_03420 | -
Udp-N-Acetyl-D-Glucosamine:Undecaprenyl-Diphospho-N-Acetylmuramoyl-L-Alanyl-Gamma-D-Glutamyl-Meso-2,6-Diaminopimeloyl-D-Alanyl-D-Alanine 4-Beta-N-Acetylglucosaminlytransferase | Undecaprenyl-diphospho-N-acetylmuramoyl-L-alanyl-D-glutamyl-meso-2-6-diaminopimeloyl-D-alanyl-D-alanine + UDP-N-acetylglucosamine <=> Undecaprenyl-diphospho-N-acetylmuramoyl--N-acetylglucosamine-L-ala-D-glu-meso-2-6-diaminopimeloyl-D-ala-D-ala + UDP | cytosol | 2.4.1.227 | scv:A4G25_02165 or lxy:O159_16300 | -
Udp-N-Acetyl-D-Glucosamine:N-Acetyl-Alpha-D-Muramyl(Oyl-L-Ala-Gamma-D-Glu-L-Lys-D-Ala-D-Ala)-Diphosphoundecaprenol 4-Beta-N-Acetylglucosaminlytransferase | MurAc(oyl-L-Ala-D-gamma-Glu-L-Lys-D-Ala-D-Ala)-diphospho- undecaprenol + UDP-N-acetylglucosamine <=> Undecaprenyl-diphospho-N-acetylmuramoyl-(N-acetylglucosamine)-L-alanyl-gamma-D-glutamyl-L-lysyl-D-alanyl-D-alanine + UDP | cytosol | 2.4.1.227 | scv:A4G25_02165 or lxy:O159_16300 | -
Udp-N-Acetylmuramoyl-L-Alanyl-D-Glutamate:L-Lysine Gamma-Ligase (Adp-Forming) | ATP + L-Lysine + UDP-N-acetylmuramoyl-L-alanyl-D-glutamate => UDP-N-acetylmuramoyl-L-alanyl-D-glutamyl-L-lysine + ADP + Phosphate + H+ | cytosol | 6.3.2.7 | scv:A4G25_04830 | -
Udp-N-Acetylmuramoyl-L-Alanyl-D-Glutamyl-L-Lysine:Alanyl-D-Alanine Ligase (Adp-Forming) | UDP-N-acetylmuramoyl-L-alanyl-D-glutamyl-L-lysine + ATP + Ala-Ala <=> UDP-N-acetylmuramoyl-L-alanyl-D-glutamyl-L-lysyl-D-alanyl-D-alanine + ADP + Phosphate + H+ | cytosol | 6.3.2.10 | slac:SKTS_14590 or hmo:HM1_1592 or scv:A4G25_12260 or halk:CUU95_12670 or bcir:C2I06_15785 | -

Subsystem: Peptidoglycan biosynthesis